Cardiolipin Biosynthesis CL(a-13:0/i-17:0/a-15:0/i-17:0) (SMP0046915, PW047821)

Organism: Homo sapiens
Category: Disease

Summary
Cardiolipin (CL) is an important component of the inner mitochondrial membrane where it constitutes about 20% of the total lipid composition. It is essential for the optimal function of numerous enzymes that are involved in mitochondrial energy metabolism. (Wikipedia) Cardiolipin biosynthesis occurs mainly in the mitochondria, but there also exists an alternative synthesis route for CDP-diacylglycerol that takes place in the endoplasmic reticulum. This second route may supplement this pathway. All membrane-localized enzymes are coloured dark green in the image. First, dihydroxyacetone phosphate (or glycerone phosphate) from glycolysis is used by the cytosolic enzyme glycerol-3-phosphate dehydrogenase [NAD(+)] to synthesize sn-glycerol 3-phosphate. Second, the mitochondrial outer membrane enzyme glycerol-3-phosphate acyltransferase esterifies an acyl-group to the sn-1 position of sn-glycerol 3-phosphate to form 1-acyl-sn-glycerol 3-phosphate (lysophosphatidic acid or LPA). Third, the enzyme 1-acyl-sn-glycerol-3-phosphate acyltransferase converts LPA into phosphatidic acid (PA or 1,2-diacyl-sn-glycerol 3-phosphate) by esterifying an acyl-group to the sn-2 position of the glycerol backbone. PA is then transferred to the inner mitochondrial membrane to continue cardiolipin synthesis. Fourth, magnesium-dependent phosphatidate cytidylyltransferase catalyzes the conversion of PA into CDP-diacylglycerol. Fifth, CDP-diacylglycerol--glycerol-3-phosphate 3-phosphatidyltransferase synthesizes phosphatidylglycerophosphate (PGP). Sixth, phosphatidylglycerophosphatase and protein-tyrosine phosphatase dephosphorylates PGP to form phosphatidylglycerol (PG). Last, cardiolipin synthase catalyzes the synthesis of cardiolipin by transferring a phosphatidyl group from a second CDP-diacylglycerol to PG. It requires a divalent metal cation cofactor. Newly synthesized cardiolipins undergo remodeling, a process carried out by the enzyme tafazzin. A mutated tafazzin gene disrupts this post-synthetic remodeling and causes Barth syndrome (BTHS), an X-linked human disease (PMID: 16973164). BTHS patients seem to lack acyl specificity and consequently, many potential cardiolipin species can exist (PMID: 16226238).

Proteins
Phosphatidate cytidylyltransferase 2 (CDS2, O95674); Cardiolipin synthase (CRLS1, Q9UJA2); CDP-diacylglycerol--glycerol-3-phosphate 3-phosphatidyltransferase, mitochondrial (PGS1, Q32NB8); Glycerol-3-phosphate acyltransferase 1, mitochondrial (GPAM, Q9HCL2); Glycerol-3-phosphate dehydrogenase [NAD(+)], cytoplasmic (GPD1, P21695); Phosphatidylglycerophosphatase and protein-tyrosine phosphatase 1 (PTPMT1, Q8WUK0); 1-acyl-sn-glycerol-3-phosphate acyltransferase epsilon (AGPAT5, Q9NUQ2)

Metabolites
Anteisotridecanoyl-CoA; CDP-DG(a-13:0/i-17:0); CDP-DG(a-15:0/i-17:0); CL(a-13:0/i-17:0/a-15:0/i-17:0); Coenzyme A; Cytidine monophosphate; Cytidine triphosphate; Dihydroxyacetone phosphate; Glycerol 3-phosphate; Hydrogen Ion; Isoheptadecanoyl-CoA; LPA(a-13:0/0:0); NAD; NADH; PA(a-13:0/i-17:0); PG(a-13:0/i-17:0); PGP(a-13:0/i-17:0); Phosphate; Pyrophosphate; Water

Reactions and transport
1. NADH + Dihydroxyacetone phosphate + Hydrogen Ion => NAD + Glycerol 3-phosphate; catalysed by Glycerol-3-phosphate dehydrogenase [NAD(+)], cytoplasmic (GPD1)
2. Anteisotridecanoyl-CoA + Glycerol 3-phosphate => Coenzyme A + LPA(a-13:0/0:0); catalysed by Glycerol-3-phosphate acyltransferase 1, mitochondrial (GPAM)
3. Isoheptadecanoyl-CoA + LPA(a-13:0/0:0) => Coenzyme A + PA(a-13:0/i-17:0); catalysed by 1-acyl-sn-glycerol-3-phosphate acyltransferase epsilon (AGPAT5)
4. Cytidine triphosphate + PA(a-13:0/i-17:0) => CDP-DG(a-13:0/i-17:0) + Pyrophosphate; catalysed by Phosphatidate cytidylyltransferase 2 (CDS2); EC 2.7.7.41
5. CDP-DG(a-13:0/i-17:0) + Glycerol 3-phosphate => Cytidine monophosphate + PGP(a-13:0/i-17:0); catalysed by CDP-diacylglycerol--glycerol-3-phosphate 3-phosphatidyltransferase, mitochondrial (PGS1); EC 2.7.8.5
6. Water + PGP(a-13:0/i-17:0) => Phosphate + PG(a-13:0/i-17:0); catalysed by Phosphatidylglycerophosphatase and protein-tyrosine phosphatase 1 (PTPMT1)
7. CDP-DG(a-15:0/i-17:0) + PG(a-13:0/i-17:0) => Cytidine monophosphate + CL(a-13:0/i-17:0/a-15:0/i-17:0); catalysed by Cardiolipin synthase (CRLS1)

Linked pathways
Glycolysis via Dihydroxyacetone phosphate

References
PMID 16678169, PMID 21173190, PMID 22409430, PMID 18238778, PMID 16460752, PMID 24549054, PMID 7772607, PMID 14702039, PMID 17974005